1380768.3 (emmamglass/PATHGENN): genome-scale metabolic model of Campylobacter jejuni subsp. jejuni 00-2538
File 1380768.3.sbml in the GitHub repository emmamglass/PATHGENN.

The model has 862 reactions, 942 metabolites and 587 genes. Metabolites by compartment: cytosol 891, extracellular 51.
The model file names no subsystems; reactions are grouped by the subsystem or pathway that their identifiers have in BiGG, VMH, KEGG or MetaCyc, so a group may be only a fragment of its pathway.

Subsystems (reactions, genes):
- Reactions with no subsystem: 82, 85
- Purine metabolism: 69, 60
- Exchange and demand reactions: 52, 0
- Transport: 46, 0
- Fatty acid biosynthesis: 38, 10
- Pyrimidine metabolism: 34, 29
- Arginine and proline metabolism: 24, 21
- Cysteine and methionine metabolism: 23, 21
- Lipopolysaccharide biosynthesis: 21, 24
- Amino sugar and nucleotide sugar metabolism: 19, 18
- Phenylalanine, tyrosine and tryptophan biosynthesis: 18, 21
- Glycolysis / Gluconeogenesis: 18, 20
- Ubiquinone and other terpenoid-quinone biosynthesis: 18, 16
- Valine, leucine and isoleucine biosynthesis: 16, 9
- Folate biosynthesis: 16, 15
- Glycine, serine and threonine metabolism: 16, 18
- Glycerophospholipid metabolism: 14, 10
- Alanine, aspartate and glutamate metabolism: 13, 16
- Pantothenate and CoA biosynthesis: 13, 11
- Porphyrin and chlorophyll metabolism: 12, 17
- Pentose phosphate pathway: 11, 14
- Nicotinate and nicotinamide metabolism: 11, 11
- Lysine biosynthesis: 11, 12
- Pyruvate metabolism: 10, 10
- Citrate cycle (TCA cycle): 10, 18
- Histidine metabolism: 10, 12
- Terpenoid backbone biosynthesis: 10, 9
- Thiamine metabolism: 8, 9
- Riboflavin metabolism: 8, 7
- Glyoxylate and dicarboxylate metabolism: 8, 18
- Selenocompound metabolism: 8, 20
- Valine, leucine and isoleucine degradation: 8, 4
- Propanoate metabolism: 8, 7
- Vitamin B6 metabolism: 8, 6
- Biotin metabolism: 7, 7
- Sulfur metabolism: 7, 9
- Glutathione metabolism: 7, 7
- Aminobenzoate degradation: 7, 8
- Fructose and mannose metabolism: 6, 8
- Peptidoglycan biosynthesis: 6, 8
- Phenylalanine metabolism: 6, 9
- Nitrogen metabolism: 6, 11
- One carbon pool by folate: 6, 6
- Glucosinolate biosynthesis: 6, 1
- Methane metabolism: 5, 5
- Chlorocyclohexane and chlorobenzene degradation: 5, 1
- Tryptophan metabolism: 4, 6
- Glycerolipid metabolism: 4, 5
- Streptomycin biosynthesis: 4, 4
- D-Alanine metabolism: 3, 4
- Starch and sucrose metabolism: 3, 2
- Pentose and glucuronate interconversions: 3, 4
- D-Glutamine and D-glutamate metabolism: 3, 3
- Inositol phosphate metabolism: 3, 2
- Nitrotoluene degradation: 3, 2
- Drug metabolism - cytochrome P450: 3, 1
- Drug metabolism - other enzymes: 2, 3
- C5-Branched dibasic acid metabolism: 2, 3
- molybdenum cofactor biosynthesis: 2, 7
- Benzoate degradation: 2, 3
- Phenylpropanoid biosynthesis: 2, 1
- Chloroalkane and chloroalkene degradation: 2, 3
- Ether lipid metabolism: 2, 1
- Styrene degradation: 2, 3
- Fluorobenzoate degradation: 2, 1
- Toluene degradation: 2, 1
- Galactose metabolism: 2, 2
- Cyanoamino acid metabolism: 2, 1
- Carbon fixation in photosynthetic organisms: 2, 2
- Taurine and hypotaurine metabolism: 2, 2
- Tyrosine metabolism: 2, 2
- beta-Alanine metabolism: 2, 3
- Aminoacyl-tRNA biosynthesis: 2, 3
- Naphthalene degradation: 2, 1
- pyoverdine I biosynthesis: 2, 0
- Glycosphingolipid biosynthesis - ganglio series: 1, 1
- Xylene degradation: 1, 2
- superpathway of (Kdo)2-lipid A biosynthesis: 1, 1
- trehalose degradation I (low osmolarity): 1, 1
- Kdo transfer to lipid IVA III (Chlamydia): 1, 4
- Biosynthesis of unsaturated fatty acids: 1, 2
- cyanate degradation: 1, 1
- S-methyl-5'-thioadenosine degradation III: 1, 1
- Phosphonate and phosphinate metabolism: 1, 1
- base-degraded thiamine salvage: 1, 1
- Biosynthesis of ansamycins: 1, 1
- superpathway of seleno-compound metabolism: 1, 1
- dTDP-3-acetamido-alpha-D-fucose biosynthesis: 1, 1
- Sphingolipid metabolism: 1, 1
- Butirosin and neomycin biosynthesis: 1, 1
- beta-alanine biosynthesis II: 1, 1
- Metabolism of xenobiotics by cytochrome P450: 1, 1
- Fatty Acid Degradation: 1, 1
- Retinol metabolism: 1, 1
- Ascorbate and aldarate metabolism: 1, 1
- nitrogen fixation II (flavodoxin): 1, 0
- nitrite-dependent anaerobic methane oxidation: 1, 0
- nitrogen fixation I (ferredoxin): 1, 0
- iron reduction and absorption: 1, 0
- L-methionine biosynthesis IV (archaea): 1, 0
- L-lysine biosynthesis I: 1, 0

Biomass reaction Biomass Reaction: 0.4 Protein biosynthesis + 0.15 RNA transcription + 0.05 DNA replication + 0.05 Lipid + 0.2 Cofactor Pool + 20 H2O + 20 ATP => Biomass + 20 ADP + 20 Phosphate